One subsystem of AGORA2 Staphylococcus aureus M1193, a genome-scale metabolic model of Staphylococcus aureus M1193, version 2.01: 22 reactions and 27 genes.

reaction | equation | compartment | EC | gene rule | PMID
aldehyde dehydrogenase (aminoacetaldehyde, nad[c]) | Aminoacetaldehyde + H2O + NAD+ ⇌ Glycine + 2 H+ + NADH | cytosol | 1.2.1.3 | I893_RS04430 or I893_RS05305 | -
acetoin dehydrogenase | (R)-Acetoin + NAD+ → Diacetyl + H+ + NADH | cytosol | 1.1.1.5 | I893_RS08775 or I893_RS17845 | -
2-Oxogluterate synthase | CO2 + NADH + Succinyl-CoA → 2-Oxoglutarate + CoA + NAD+ | cytosol | 1.2.4.2, 1.8.1.4, 2.3.1.61 | I893_RS14965 or I893_RS14960 | -
alcohol dehydrogenase (glycerol) | D-Glyceraldehyde + H+ + NADH ⇌ Glycerol + NAD+ | cytosol | 1.1.1.1 | I893_RS11075 or I893_RS08885 | -
Dihydroxyacetone phosphotransferase | glycerone + Phosphoenolpyruvate → Dihydroxyacetone phosphate + Pyruvate | cytosol | 2.7.1.121 | I893_RS11300 or I893_RS11300 or I893_RS11295 or I893_RS11290 | -
D-Lactate Dehydrogenase | D-lactate + NAD+ ⇌ H+ + NADH + Pyruvate | cytosol | 1.1.1.28 | I893_RS07445 or I893_RS07265 | -
pyruvate formate lyase | CoA + Pyruvate → Acetyl-CoA + Formate | cytosol | 2.3.1.54 | I893_RS09265 or I893_RS09270 | -
acetaldehyde dehydrogenase (acetylating) | Acetaldehyde + CoA + NAD+ ⇌ Acetyl-CoA + H+ + NADH | cytosol | 1.2.1.10 | I893_RS08885 | -
Acetyl-CoA:carbon-dioxide ligase (ADP-forming) | Acetyl-CoA + Carboxybiotin-carboxyl-carrier protein → Holocarboxylase (biotin covalent bound to Lys residue of apoC) + Malonyl-CoA | cytosol | 6.4.1.2 | I893_RS16350 and I893_RS16345 | -
phosphotransacetylase | Acetyl-CoA + phosphate ⇌ Acetyl phosphate + CoA | cytosol | 2.3.1.8 | I893_RS10990 | -
acetate kinase | Acetate + ATP ⇌ Acetyl phosphate + ADP | cytosol | 2.7.2.1 | I893_RS16400 | -
acylphosphatase (2) | Acetyl phosphate + H2O → Acetate + H+ + phosphate | cytosol | 3.6.1.7 | I893_RS14920 | -
pyruvate oxidase | H2O + Pyruvate + Ubiquinone-8 → Acetate + CO2 + Ubiquinol-8 | cytosol | 1.2.2.2 | I893_RS07345 or I893_RS07345 | -
pyruvate decarboxylase | H+ + Pyruvate → Acetaldehyde + CO2 | cytosol | 4.1.1.1 | I893_RS09080 | -
Hydroxyacylglutathione Hydrolase | H2O + (R)-S-lactoylglutathionate(1-) → Reduced glutathione + H+ + D-lactate | cytosol | 3.1.2.6 | I893_RS15605 | -
D-Lactate dehydrogenase irreversible | 2 Ferricytochrome c + D-lactate → 2 Ferrocytochrome C + 2 H+ + Pyruvate | cytosol | 1.1.2.4, 1.1.2.5 | I893_RS07265 or I893_RS07445 | -
D-lactate dehydrogenase | D-lactate + Ubiquinone-8 → Pyruvate + Ubiquinol-8 | cytosol | 1.1.2.4 | I893_RS07265 or I893_RS07445 | -
Lactaldehyde Dehydrogenase | H2O + (S)-lactaldehyde + NAD+ → 2 H+ + L-lactate + NADH | cytosol | 1.2.1.22 | I893_RS08980 | -
L-Lactate dehydrogenase, irreversible | 2 Ferricytochrome c + L-lactate → 2 Ferrocytochrome C + 2 H+ + Pyruvate | cytosol | - | I893_RS07660 or I893_RS09340 | -
L-Lactate dehydrogenase (ubiquinone) | L-lactate + Ubiquinone-8 → Pyruvate + Ubiquinol-8 | cytosol | 1.1.2.3 | I893_RS07660 or I893_RS09340 | -
L-Lactate dehydrogenase (menaquinone) | L-lactate + Menaquinone 8 → Menaquinol 8 + Pyruvate | cytosol | 1.1.2.3 | I893_RS07660 or I893_RS09340 | -
Malic Enzyme (NADP) | L-malate + NADP+ → CO2 + NADPH + Pyruvate | cytosol | 1.1.1.40 | I893_RS16355 | -

Subsystem: Pyruvate metabolism